Glycerolipid metabolism - Acinetobacter sp. P1332
KEGG pathway acpz00561
Organism: Acinetobacter sp. P1332 (Prokaryotes > Bacteria > other Gammaproteobacteria > Acinetobacter)
Derived from the reference map by orthology, which does not show that the pathway is active here.
Only part of this genome's gene assignments is listed here.
Class: Metabolism > Lipid metabolism

Reactions:
  sn-Glycerol 3-phosphate => 1-Acyl-sn-glycerol 3-phosphate. sn-Glycerol 3-phosphate + Acyl-CoA <=> 1-Acyl-sn-glycerol 3-phosphate + CoA (R00851, EC 2.3.1.15). Catalysed by glycerol-3-phosphate O-acyltransferase: plsB (ACFN7Z_01900).
  Glycerol => sn-Glycerol 3-phosphate. ATP + Glycerol <=> ADP + sn-Glycerol 3-phosphate (R00847, EC 2.7.1.30). Catalysed by glycerol kinase: glpK (ACFN7Z_13815).
  D-Glycerate => 2-Phospho-D-glycerate. D-Glycerate + ATP <=> 2-Phospho-D-glycerate + ADP (R08572, EC 2.7.1.165). Catalysed by glycerate 2-kinase: ACFN7Z_15205.
